A KEGG organism pathway
Organism: Acinetobacter sp. A1-4-2 (Prokaryotes > Bacteria > other Gammaproteobacteria > Acinetobacter)
The steps and any description are KEGG's general ones. This genome's genes are matched to them by orthology.
Only part of this genome's gene assignments is listed here.

## Genes
rpoA (ABJ384_02055): DNA-directed RNA polymerase subunit alpha [K03040; EC 2.7.7.6]
rpoB (ABJ384_01225): DNA-directed RNA polymerase subunit beta [K03043; EC 2.7.7.6]
rpoC (ABJ384_01230): DNA-directed RNA polymerase subunit beta' [K03046; EC 2.7.7.6]
rpoZ (ABJ384_01565): DNA-directed RNA polymerase subunit omega [K03060; EC 2.7.7.6]

The pathway described above: RNA polymerase - Acinetobacter sp. A1-4-2
KEGG pathway acaz03020
Class: Genetic Information Processing > Transcription
